AGORA2 Flavonifractor plautii ATCC 29863: Folate metabolism
Organism: Flavonifractor plautii ATCC 29863
13 reactions and 13 genes.

- 7,8-dihydroneopterin 3-triphosphate(4-) + 3 H2O → Dihydroneopterin + 2 H+ + 3 phosphate in the cytosol. alkaline phosphatase (Dihydroneopterin) (EC 3.1.3.1), encoded by g.26645.CDS.3212.
- meso-2,6-Diaminoheptanedioate + H2O + NADP+ ⇌ H+ + L-2-Amino-6-oxopimelate + NADPH + Ammonium in the cytosol. Meso-diaminopimelate D-dehydrogenase (EC 1.4.1.16), encoded by 411475.3.1826.peg.
- 7,8-Dihydrofolate + NADP+ ⇌ Folate + NADPH in the cytosol. dihydrofolate reductase (EC 1.5.1.3), encoded by g.26645.CDS.2690 or g.26645.CDS.2963.
- 7,8-Dihydrofolate + H+ + NADPH ⇌ NADP+ + 5,6,7,8-Tetrahydrofolate in the cytosol. Dihydrofolate Reductase (EC 1.5.1.3), encoded by 411475.3.2576_12.peg or 411475.3.3687_12.peg.
- ATP + Formate + 5,6,7,8-Tetrahydrofolate → 10-Formyltetrahydrofolate + ADP + phosphate in the cytosol. Formate-Tetrahydrofolate Ligase (EC 6.3.2.17), encoded by g.26645.CDS.3202.
- H2O + 5,10-Methenyltetrahydrofolate ⇌ 10-Formyltetrahydrofolate + H+ in the cytosol. Methenyltetrahydrofolate Cyclohydrolase (EC 3.5.4.9), encoded by g.26645.CDS.3202 or (g.26645.CDS.2950 and g.26645.CDS.2950).
- 5-Formiminotetrahydrofolate + L-glutamate ⇌ N-Formimidoyl-L-glutamate + H+ + 5,6,7,8-Tetrahydrofolate in the cytosol. Glutamate formiminotransferase (EC 2.1.2.5) @ Glutamate formyltransferase, encoded by g.26645.CDS.262.
- Glycine + NAD+ + 5,6,7,8-Tetrahydrofolate → CO2 + 5,10-Methylenetetrahydrofolate + NADH + Ammonium in the cytosol. Glycine Cleavage System (EC 2.1.2.10), encoded by g.26645.CDS.452.
- 5-Methyltetrahydrofolate + NADP+ ⇌ 2 H+ + 5,10-Methylenetetrahydrofolate + NADPH in the cytosol. methylenetetrahydrofolate reductase NADPH2 (EC 1.5.1.20), encoded by g.26645.CDS.666.
- 5,10-Methylenetetrahydrofolate + NADP+ ⇌ 5,10-Methenyltetrahydrofolate + NADPH in the cytosol. Methylenetetrahydrofolate Dehydrogenase (NADP) (EC 1.5.1.5), encoded by g.26645.CDS.2950 and g.26645.CDS.2950.
- 5-formyltetrahydrofolate(2-) + H+ ⇌ H2O + 5,10-Methenyltetrahydrofolate in the cytosol. aminomethyltransferase, encoded by g.26645.CDS.452.
- 5-Formiminotetrahydrofolate + 2 H+ ⇌ 5,10-Methenyltetrahydrofolate + Ammonium in the cytosol. Formiminotetrahydrofolate Cyclodeaminase (Ec 4.3.1.4) (EC 3.2.1.18), encoded by g.26645.CDS.3058.
- 5-formyltetrahydrofolate(2-) + ATP → ADP + 5,10-Methenyltetrahydrofolate + phosphate in the cytosol. 5-Formethyltetrahydrofolate Cyclo-Ligase (EC 6.3.3.2), encoded by g.26645.CDS.3502.